Quek2008 - Genome-scale metabolic network of Mus musculus (ankueken/concordant_complexes): Primary bile acid biosynthesis
Organism: an organism or community that the file does not name
13 reactions.
The model file names no subsystems; reactions are grouped by the subsystem or pathway that their identifiers have in BiGG, VMH, KEGG or MetaCyc, so a group may be only a fragment of its pathway.

1. Cholesterol,NADPH:oxygen oxidoreductase (7alpha-hydroxylating)
   NADPH + Oxygen + H+ + Cholesterol => H2O + 7alpha-Hydroxycholesterol  (cytosol)

2. Cholate:CoA ligase (AMP-forming)
   ATP + 3alpha,7alpha,12alpha-Trihydroxy-5beta-cholanate => Pyrophosphate + AMP + Choloyl-CoA  (cytosol)

3. Propanoyl-CoA:acetyl-CoA C-acyltransferase
   CoA_mt + 3alpha,7alpha,12alpha-Trihydroxy-5beta-24-oxocholestanoyl-CoA_mt => Propanoyl-CoA_mt + Choloyl-CoA_mt  (mitochondria)

4. Chenodeoxycholate:CoA ligase (AMP-forming)
   Pyrophosphate + AMP + Chenodeoxycholoyl-CoA => ATP + Chenodeoxycholate  (cytosol)

5. 5beta-cholestane-3alpha,7alpha-diol,NADPH:oxygen oxidoreductase
   NADPH_mt [mitochondria] + Oxygen_mt [cytosol] + H+_mt [cytosol] + 3alpha,7alpha-Dihydroxy-5beta-cholestane_mt [mitochondria] => H2O_mt [cytosol] + NADP+_mt [mitochondria] + 3alpha,7alpha,26-Trihydroxy-5beta-cholestane_mt [mitochondria]

6. 5beta-Cholestane-3alpha,7alpha,12alpha-triol,NADPH:oxygen
   NADPH_mt [mitochondria] + Oxygen_mt [cytosol] + H+_mt [cytosol] + 3alpha,7alpha,12alpha-Trihydroxy-5beta-cholestane_mt [mitochondria] => H2O_mt [cytosol] + NADP+_mt [mitochondria] + 3alpha,7alpha,12alpha,26-Tetrahydroxy-5beta-cholestane_mt [mitochondria]

7. rxn03287
   3alpha,7alpha,24-Trihydroxy-5beta-cholestanoyl-CoA => NADH + 3alpha,7alpha-Dihydroxy-5beta-24-oxocholestanoyl-CoA  (cytosol)

8. Propanoyl-CoA:acetyl-CoA C-acyltransferase
   3alpha,7alpha-Dihydroxy-5beta-24-oxocholestanoyl-CoA => Propanoyl-CoA + Chenodeoxyglycocholoyl-CoA  (cytosol)

9. Propanoyl-CoA:acetyl-CoA C-acyltransferase
   CoA_mt + 3alpha,7alpha-Dihydroxy-5beta-24-oxocholestanoyl-CoA_mt => Propanoyl-CoA_mt + Chenodeoxyglycocholoyl-CoA_mt  (mitochondria)

10. rxn03289
   3alpha,7alpha,12alpha,24-Tetrahydroxy-5beta-cholestanoyl-CoA <=> NADH + 3alpha,7alpha,12alpha-Trihydroxy-5beta-24-oxocholestanoyl-CoA  (cytosol)

11. Propanoyl-CoA:acetyl-CoA C-acyltransferase
   3alpha,7alpha,12alpha-Trihydroxy-5beta-24-oxocholestanoyl-CoA => Propanoyl-CoA + Choloyl-CoA  (cytosol)

12. 7alpha-Hydroxy-5beta-cholestan-3-one:(acceptor)
   NADPH + H+ + 7alpha-Hydroxycholest-4-en-3-one => 7alpha-Hydroxy-5beta-cholestan-3-one  (cytosol)

13. 7alpha,12alpha-Dihydroxy-5beta-cholestan-3-one:(acceptor)
   NADPH + H+ + 7alpha,12alpha-Dihydroxycholest-4-en-3-one => 7alpha,12alpha-Dihydroxy-5beta-cholestan-3-one  (cytosol)